One subsystem of P.put_malonate (SBGlab/introduccion_a_FLYCOP), a genome-scale metabolic model of Pseudomonas putida KT2440: 4 reactions and 1 gene.
The model file names no subsystems; reactions are grouped by the subsystem or pathway that their identifiers have in BiGG, VMH, KEGG or MetaCyc, so a group may be only a fragment of its pathway.

1. Biomass P putida KT2440  aa DNA RNA ATP murein FA ions
   0.000223 10-Formyltetrahydrofolate [cytosol] + 0.000223 [4Fe-4S] iron-sulfur cluster [cytosol] + 0.000223 [2Fe-2S] iron-sulfur cluster [cytosol] + 0.000223 5-Methyltetrahydrofolate [cytosol] + 0.000279 Acetyl-CoA [cytosol] + 0.598267 L-Alanine [cytosol] + 46.9189 ATP [cytosol] + 0.000223 Chorismate [cytosol] + 0.000223 S-Adenosyl-L-methionine [cytosol] + 0.000223 Biotinyl 5 AMP [cytosol] + 0.004226 Chloride [cytosol] + 0.354251 L-Arginine [cytosol] + 0.004226 Calcium [cytosol] + 0.158931 L-Asparagine [cytosol] + 0.000167 CoA [cytosol] + 0.002817 Co2+ [cytosol] + 0.284685 L-Aspartate [cytosol] + 0.055652 L-Cysteine [cytosol] + 0.010804 DATP [cytosol] + 0.159783 CTP [cytosol] + 0.002817 Copper [cytosol] + 0.01721 DCTP [cytosol] + 0.010854 DTTP [cytosol] + 0.017423 DGTP [cytosol] + 0.000223 FAD [cytosol] + 0.00634 Fe2+ [cytosol] + 0.00634 Iron (Fe3+) [cytosol] + 0.301809 L-Glutamate [cytosol] + 0.251507 L-Glutamine [cytosol] + 0.431309 Glycine [cytosol] + 0.158509 Potassium [cytosol] + 0.628769 L-Leucine [cytosol] + 0.210704 GTP [cytosol] + 3e-06 Lipoate (protein bound) [cytosol] + 41.3974 H2O [cytosol] + 3.1e-05 Malonyl CoA [cytosol] + 0.180336 L-Lysine [cytosol] + 0.000223 Heme O [cytosol] + 0.122008 L-Methionine [cytosol] + 0.126289 L-Histidine [cytosol] + 0.007044 Magnesium [cytosol] + 0.002817 Nickel [cytosol] + 0.000223 5,10-Methylenetetrahydrofolate [cytosol] + 0.002817 Molybdate [cytosol] + 0.012699 Two disacharide linked murein units, pentapeptide crosslinked tetrapeptide (A2pm->D-ala) (middle of chain) [periplasm] + 0.003522 Sodium [cytosol] + 0.001786 NAD+ [cytosol] + 0.244551 L-Isoleucine [cytosol] + 4.4e-05 NADH [cytosol] + 0.000111 NADP+ [cytosol] + 0.000335 NADPH [cytosol] + 0.010567 Ammonium [cytosol] + 0.011635 Phospho 6 heptosyl 1 3 ethanolaminephosphate 2 phospho 4 heptosyl 1 5 kdo2 lipidA [cytosol] + 0.00858 Phosphatidylethanolamine (dihexadecanoyl, n-C16:0) [cytosol] + 0.042623 Phosphatidylethanolamine (dihexadec-9enoyl, n-C16:1) [cytosol] + 0.002855 Phosphatidylethanolamine (dioctadecanoyl, n-C18:0) [cytosol] + 0.019426 Phosphatidylethanolamine (dioctadec-11-enoyl, n-C18:1) [cytosol] + 0.004743 Phosphatidylglycerol (dihexadecanoyl, n-C16:0) [cytosol] + 0.023561 Phosphatidylglycerol (dihexadec-9-enoyl, n-C16:1) [cytosol] + 0.001578 Phosphatidylglycerol (dioctadecanoyl, n-C18:0) [cytosol] + 0.010738 Phosphatidylglycerol (dioctadec-11-enoyl, n-C18:1) [cytosol] + 0.191038 L-Phenylalanine [cytosol] + 0.000223 Protoheme [cytosol] + 0.26328 L-Proline [cytosol] + 0.003522 Sulfate [cytosol] + 0.03327 Putrescine [cytosol] + 9.8e-05 Succinyl-CoA [cytosol] + 0.000223 Pyridoxal 5'-phosphate [cytosol] + 0.077592 L-Tryptophan [cytosol] + 0.000223 Ubiquinol-8 [cytosol] + 0.000223 5,6,7,8-Tetrahydrofolate [cytosol] + 0.135921 L-Tyrosine [cytosol] + 0.256324 L-Threonine [cytosol] + 0.000223 Riboflavin [cytosol] + 5.5e-05 Undecaprenyl diphosphate [cytosol] + 0.301274 L-Serine [cytosol] + 0.000223 Siroheme [cytosol] + 0.143215 UTP [cytosol] + 0.389034 L-Valine [cytosol] + 0.002817 Zinc [cytosol] => 46.7502 ADP [cytosol] + 46.7502 H+ [cytosol] + 46.7467 Phosphate [cytosol] + 0.73868 Diphosphate [cytosol]

2. Biomass P putida KT2440  aa DNA RNA ATP murein FA ions soluble
   0.000223 10-Formyltetrahydrofolate [cytosol] + 0.000223 [4Fe-4S] iron-sulfur cluster [cytosol] + 0.000223 [2Fe-2S] iron-sulfur cluster [cytosol] + 0.000223 5-Methyltetrahydrofolate [cytosol] + 0.000279 Acetyl-CoA [cytosol] + 0.000223 Adenosylcobalamin [cytosol] + 0.598267 L-Alanine [cytosol] + 46.9189 ATP [cytosol] + 0.000223 Chorismate [cytosol] + 0.000223 S-Adenosyl-L-methionine [cytosol] + 0.000223 Bis-molybdopterin guanine dinucleotide [cytosol] + 0.000223 Biotinyl 5 AMP [cytosol] + 0.004226 Chloride [cytosol] + 1.8e-05 Cardiolipin (tetratetradecanoyl, n-C14:0) [periplasm] + 0.000578 Cardiolipin (tetrahexadecanoyl, n-C16:0) [periplasm] + 0.002873 Cardiolipin (tetrahexadec-9-enoyl, n-C16:1) [periplasm] + 0.000192 Cardiolipin (tetraoctadecanoyl, n-C18:0) [periplasm] + 0.001309 Cardiolipin (tetraoctadec-11-enoyl, n-C18:1) [periplasm] + 0.354251 L-Arginine [cytosol] + 0.004226 Calcium [cytosol] + 0.158931 L-Asparagine [cytosol] + 0.000167 CoA [cytosol] + 0.002817 Co2+ [cytosol] + 0.284685 L-Aspartate [cytosol] + 0.00041 Cyclopropane phosphatidylethanolamine (dihexadec-9,10-cyclo-anoyl, n-C16:0 cyclo) [cytosol] + 0.000226 Cyclopropane phosphatidylglycerol (dihexadec-9,10-cyclo-anoyl, n-C16:0 cyclo) [cytosol] + 0.055652 L-Cysteine [cytosol] + 0.010804 DATP [cytosol] + 0.159783 CTP [cytosol] + 0.002817 Copper [cytosol] + 0.01721 DCTP [cytosol] + 0.010854 DTTP [cytosol] + 0.017423 DGTP [cytosol] + 0.000223 FAD [cytosol] + 0.00634 Fe2+ [cytosol] + 0.00634 Iron (Fe3+) [cytosol] + 0.301809 L-Glutamate [cytosol] + 0.251507 L-Glutamine [cytosol] + 0.431309 Glycine [cytosol] + 0.158509 Potassium [cytosol] + 0.628769 L-Leucine [cytosol] + 0.000223 Reduced glutathione [cytosol] + 0.210704 GTP [cytosol] + 0.000223 Lipoate (protein bound) [cytosol] + 41.3974 H2O [cytosol] + 3.1e-05 Malonyl CoA [cytosol] + 0.008696 Lipopolysacharide LPS from P putida KT2440 [extracellular space] + 0.180336 L-Lysine [cytosol] + 0.000223 Heme O [cytosol] + 0.122008 L-Methionine [cytosol] + 0.126289 L-Histidine [cytosol] + 0.007044 Magnesium [cytosol] + 0.002817 Nickel [cytosol] + 0.000223 5,10-Methylenetetrahydrofolate [cytosol] + 0.002817 Manganese [cytosol] + 0.002817 Molybdate [cytosol] + 0.000223 Molybdopterin guanine dinucleotide [cytosol] + 0.001979 Two linked disacharide tripeptide murein units (uncrosslinked, middle of chain) [periplasm] + 0.000326 Two disacharide linked murein units, tripeptide crosslinked tetrapeptide (A2pm->D-ala) (middle of chain) [periplasm] + 0.007917 Two linked disacharide tetrapeptide murein units (uncrosslinked, middle of chain) [periplasm] + 0.002941 Two disacharide linked murein units, tetrapeptide corsslinked tetrapeptide (A2pm->D-ala) (middle of chain) [periplasm] + 6.6e-05 Three disacharide linked murein units (tetrapeptide crosslinked tetrapeptide (A2pm->D-ala) & tetrapeptide corsslinked tetrapeptide (A2pm->D-ala)) (middle of chain) [periplasm] + 0.003522 Sodium [cytosol] + 0.001786 NAD+ [cytosol] + 0.244551 L-Isoleucine [cytosol] + 4.4e-05 NADH [cytosol] + 0.000111 NADP+ [cytosol] + 0.000335 NADPH [cytosol] + 0.010567 Ammonium [cytosol] + 0.000251 Phosphatidylethanolamine (ditetradecanoyl, n-C14:0) [cytosol] + 0.007882 Phosphatidylethanolamine (dihexadecanoyl, n-C16:0) [cytosol] + 0.039155 Phosphatidylethanolamine (dihexadec-9enoyl, n-C16:1) [cytosol] + 0.002622 Phosphatidylethanolamine (dioctadecanoyl, n-C18:0) [cytosol] + 0.017845 Phosphatidylethanolamine (dioctadec-11-enoyl, n-C18:1) [cytosol] + 0.000138 Phosphatidylglycerol (ditetradecanoyl, n-C14:0) [cytosol] + 0.004354 Phosphatidylglycerol (dihexadecanoyl, n-C16:0) [cytosol] + 0.021632 Phosphatidylglycerol (dihexadec-9-enoyl, n-C16:1) [cytosol] + 0.001449 Phosphatidylglycerol (dioctadecanoyl, n-C18:0) [cytosol] + 0.000223 Reduced pyrroloquinoline-quinone [cytosol] + 0.009859 Phosphatidylglycerol (dioctadec-11-enoyl, n-C18:1) [cytosol] + 0.191038 L-Phenylalanine [cytosol] + 0.000223 Protoheme [cytosol] + 0.26328 L-Proline [cytosol] + 0.003522 Sulfate [cytosol] + 0.03327 Putrescine [cytosol] + 9.8e-05 Succinyl-CoA [cytosol] + 0.000223 Pyridoxal 5'-phosphate [cytosol] + 0.000223 Pyoverdine P putida specific [extracellular space] + 0.077592 L-Tryptophan [cytosol] + 0.000223 Ubiquinol-8 [cytosol] + 0.000223 5,6,7,8-Tetrahydrofolate [cytosol] + 0.000223 Tetrahydromonapterin [cytosol] + 0.135921 L-Tyrosine [cytosol] + 0.000223 Thiamine diphosphate [cytosol] + 0.256324 L-Threonine [cytosol] + 0.000223 Riboflavin [cytosol] + 5.5e-05 Undecaprenyl diphosphate [cytosol] + 0.301274 L-Serine [cytosol] + 0.000223 Siroheme [cytosol] + 0.143215 UTP [cytosol] + 0.389034 L-Valine [cytosol] + 0.002817 Zinc [cytosol] => 46.7502 ADP [cytosol] + 46.7502 H+ [cytosol] + 46.7467 Phosphate [cytosol] + 0.73868 Diphosphate [cytosol]

3. Nucleoside-triphosphatase (ATP), EC 3.6.1.15, 3.6.1.3, 3.6.1.5
   ATP + H2O => ADP + H+ + Phosphate  (cytosol)
   Genes: PP_4903

4. ATP maintenance requirement, EC 3.6.1.15, 3.6.1.3, 3.6.1.5
   ATP + H2O => ADP + H+ + Phosphate  (cytosol)

Subsystem: Biomass and maintenance functions